Cardiolipin Biosynthesis CL(18:1(9Z)/18:1(9Z)/18:3(9Z,12Z,15Z)/20:0) (SMP0099357, PW100380)

Organism: Drosophila melanogaster
Category: Metabolic

Description
Cardiolipin (CL) is an important component of the inner mitochondrial membrane where it constitutes about 20% of the total lipid composition. It is essential for the optimal function of numerous enzymes that are involved in mitochondrial energy metabolism (Wikipedia). Cardiolipin biosynthesis occurs mainly in the mitochondria, but there also exists an alternative synthesis route for CDP-diacylglycerol that takes place in the endoplasmic reticulum. This second route may supplement this pathway. All membrane-localized enzymes are coloured dark green in the image. First, dihydroxyacetone phosphate (or glycerone phosphate) from glycolysis is used by the cytosolic enzyme glycerol-3-phosphate dehydrogenase [NAD(+)] to synthesize sn-glycerol 3-phosphate. Second, the mitochondrial outer membrane enzyme glycerol-3-phosphate acyltransferase esterifies an acyl-group to the sn-1 position of sn-glycerol 3-phosphate to form 1-acyl-sn-glycerol 3-phosphate (lysophosphatidic acid or LPA). Third, the enzyme 1-acyl-sn-glycerol-3-phosphate acyltransferase converts LPA into phosphatidic acid (PA or 1,2-diacyl-sn-glycerol 3-phosphate) by esterifying an acyl-group to the sn-2 position of the glycerol backbone. PA is then transferred to the inner mitochondrial membrane to continue cardiolipin synthesis. Fourth, magnesium-dependent phosphatidate cytidylyltransferase catalyzes the conversion of PA into CDP-diacylglycerol. Fifth, CDP-diacylglycerol--glycerol-3-phosphate 3-phosphatidyltransferase synthesizes phosphatidylglycerophosphate (PGP). Sixth, phosphatidylglycerophosphatase and protein-tyrosine phosphatase dephosphorylates PGP to form phosphatidylglycerol (PG). Last, cardiolipin synthase catalyzes the synthesis of cardiolipin by transferring a phosphatidyl group from a second CDP-diacylglycerol to PG. It requires a divalent metal cation cofactor.

Steps
1. NADH + Dihydroxyacetone phosphate + Hydrogen Ion => NAD + Glycerol 3-phosphate; enzyme: Glycerol-3-phosphate dehydrogenase [NAD(+)], cytoplasmic (Gpdh)
2. Oleoyl-CoA + Glycerol 3-phosphate => Coenzyme A + LPA(18:1(9Z)/0:0); enzyme: BcDNA.GH07066 (mino)
3. LPA(18:1(9Z)/0:0) + Oleoyl-CoA => Coenzyme A + PA(18:1(9Z)/18:1(9Z)); enzyme: 1-acyl-sn-glycerol-3-phosphate acyltransferase (Agpat1)
4. Transport: PA(18:1(9Z)/18:1(9Z)) [Mitochondrial Outer Membrane] => PA(18:1(9Z)/18:1(9Z)) [Mitochondrial Inner Membrane]
5. Cytidine triphosphate + PA(18:1(9Z)/18:1(9Z)) => CDP-DG(18:1(9Z)/18:1(9Z)) + Pyrophosphate; enzyme: Phosphatidate cytidylyltransferase (CdsA-RA); EC 2.7.7.41
6. CDP-DG(18:1(9Z)/18:1(9Z)) + Glycerol 3-phosphate => Cytidine monophosphate + PGP(18:1(9Z)/18:1(9Z)); enzyme: CDP-diacylglycerol--glycerol-3-phosphate 3-phosphatidyltransferase (PL D); EC 2.7.8.5
7. Water + PGP(18:1(9Z)/18:1(9Z)) => PG(18:1(9Z)/18:1(9Z)) + Phosphate; enzyme: Phosphatidylglycerophosphatase and protein-tyrosine phosphatase 1 (PTPMT1)
8. CDP-DG(18:3(9Z,12Z,15Z)/20:0) + PG(18:1(9Z)/18:1(9Z)) => Cytidine monophosphate + CL(18:1(9Z)/18:1(9Z)/18:3(9Z,12Z,15Z)/20:0); enzyme: Probable cardiolipin synthase (CMP-forming) (CLS)

Linked pathways
Glycolysis via Dihydroxyacetone phosphate

Proteins
Phosphatidate cytidylyltransferase (CdsA-RA, B6IDT4); BcDNA.GH07066 (mino, Q9Y137); 1-acyl-sn-glycerol-3-phosphate acyltransferase (Agpat1, Q9VYJ4); Glycerol-3-phosphate dehydrogenase [NAD(+)], cytoplasmic (Gpdh, Q9VML0); CDP-diacylglycerol--glycerol-3-phosphate 3-phosphatidyltransferase (PL D, Q9VE36); Phosphatidylglycerophosphatase and protein-tyrosine phosphatase 1 (PTPMT1, Q9VCI6); Probable cardiolipin synthase (CMP-forming) (CLS, Q9VBN4)

Metabolites
CDP-DG(18:1(9Z)/18:1(9Z)); CDP-DG(18:3(9Z,12Z,15Z)/20:0); CL(18:1(9Z)/18:1(9Z)/18:3(9Z,12Z,15Z)/20:0); Coenzyme A; Cytidine monophosphate; Cytidine triphosphate; Dihydroxyacetone phosphate; Glycerol 3-phosphate; Hydrogen Ion; LPA(18:1(9Z)/0:0); NAD; NADH; Oleoyl-CoA; PA(18:1(9Z)/18:1(9Z)); PG(18:1(9Z)/18:1(9Z)); PGP(18:1(9Z)/18:1(9Z)); Phosphate; Pyrophosphate; Water